Methane metabolism - Streptomyces sp. VN1
KEGG pathway strv00680
Organism: Streptomyces sp. VN1 (Prokaryotes > Bacteria > Actinomycetota > Streptomyces)
Projected from a reference pathway through KEGG orthologs, so not all of it need apply to this organism.
Only part of this genome's gene assignments is listed here.
Class: Metabolism > Energy metabolism

F420 biosynthesis, archaea (module M00378, partly present)
Step 1: 5-Amino-6-(1-D-ribitylamino)uracil => 5-Amino-5-(4-hydroxybenzyl)-6-(D-ribitylimino)-5,6-dihydrouracil. 5-Amino-6-(1-D-ribitylamino)uracil + L-Tyrosine + S-Adenosyl-L-methionine <=> 5-Amino-5-(4-hydroxybenzyl)-6-(D-ribitylimino)-5,6-dihydrouracil + Iminoglycine + L-Methionine + 5'-Deoxyadenosine (R12161, EC 2.5.1.147). Catalysed by FO synthase: EZV63_14675.
Step 2: 5-Amino-5-(4-hydroxybenzyl)-6-(D-ribitylimino)-5,6-dihydrouracil => 7,8-Didemethyl-8-hydroxy-5-deazariboflavin. 5-Amino-5-(4-hydroxybenzyl)-6-(D-ribitylimino)-5,6-dihydrouracil + S-Adenosyl-L-methionine <=> 7,8-Didemethyl-8-hydroxy-5-deazariboflavin + Ammonia + L-Methionine + 5'-Deoxyadenosine (R12162, EC 4.3.1.32). Catalysed by FO synthase: EZV63_14675.
Step 3: New starting compound: (2S)-2-Phospholactate => (2S)-Lactyl-2-diphospho-5'-guanosine. (2S)-2-Phospholactate + GTP <=> (2S)-Lactyl-2-diphospho-5'-guanosine + Diphosphate (R09397, EC 2.7.7.68). Catalysed by 2-phospho-L-lactate/phosphoenolpyruvate guanylyltransferase: cofC (EZV63_25990).
Step 4: (2S)-Lactyl-2-diphospho-5'-guanosine + 7,8-Didemethyl-8-hydroxy-5-deazariboflavin => Coenzyme F420-0. 7,8-Didemethyl-8-hydroxy-5-deazariboflavin + (2S)-Lactyl-2-diphospho-5'-guanosine <=> Coenzyme F420-0 + GMP (R09398, EC 2.7.8.28). Catalysed by LPPG:FO 2-phospho-L-lactate transferase: EZV63_13580.
Step 5: Coenzyme F420-0 => Coenzyme F420-1. Reaction R09399.
Step 6: Coenzyme F420-1 => Coenzyme F420. Reaction R09400.

Serine biosynthesis, glycerate-3P => serine (module M00020, partly present)
Step 1: 3-Phospho-D-glycerate => 3-Phosphonooxypyruvate. Reaction R01513.
Step 2: 3-Phosphonooxypyruvate => O-Phospho-L-serine. O-Phospho-L-serine + 2-Oxoglutarate <=> 3-Phosphonooxypyruvate + L-Glutamate (R04173, EC 2.6.1.52). Catalysed by phosphoserine aminotransferase: serC (EZV63_14995).
Step 3: O-Phospho-L-serine => L-Serine. O-Phospho-L-serine + H2O <=> L-Serine + Orthophosphate (R00582, EC 3.1.3.3). Catalysed by phosphoserine phosphatase: serB (EZV63_07245).

Further reactions
  Acetate <=> Acetyl-CoA. ATP + Acetate + CoA <=> AMP + Diphosphate + Acetyl-CoA (R00235, EC 6.2.1.1). Catalysed by acetyl-CoA synthetase: EZV63_29335.
  D-Fructose 1,6-bisphosphate => D-Fructose 6-phosphate. D-Fructose 1,6-bisphosphate + H2O <=> D-Fructose 6-phosphate + Orthophosphate (R00762, EC 3.1.3.11). Catalysed by fructose-1,6-bisphosphatase II: glpX (EZV63_23430).
  D-Fructose 6-phosphate => D-Fructose 1,6-bisphosphate. ATP + D-Fructose 6-phosphate <=> ADP + D-Fructose 1,6-bisphosphate (R00756, EC 2.7.1.11). Catalysed by ATP-dependent phosphofructokinase / diphosphate-dependent phosphofructokinase: EZV63_08755.
  Phosphoenolpyruvate => Enolpyruvoyl-2-diphospho-5'-guanosine. Phosphoenolpyruvate + GTP <=> Enolpyruvoyl-2-diphospho-5'-guanosine + Diphosphate (R12646, EC 2.7.7.105). Catalysed by 2-phospho-L-lactate/phosphoenolpyruvate guanylyltransferase: cofC.
  Enolpyruvoyl-2-diphospho-5'-guanosine + 7,8-Didemethyl-8-hydroxy-5-deazariboflavin => Dehydro coenzyme F420-0. Enolpyruvoyl-2-diphospho-5'-guanosine + 7,8-Didemethyl-8-hydroxy-5-deazariboflavin <=> GMP + Dehydro coenzyme F420-0 (R12648, EC 2.7.8.28). Catalysed by LPPG:FO 2-phospho-L-lactate transferase: EZV63_13580.
